Glyoxylate and dicarboxylate metabolism in Levilactobacillus brevis BSO 464
Subsystem of Lactobacillus brevis BSO 464 (Tjmoutinho/Lactobacillus), a genome-scale metabolic model of Levilactobacillus brevis BSO 464. It holds 6 reactions and 7 genes.
The model file names no subsystems; reactions are grouped by the subsystem or pathway that their identifiers have in BiGG, VMH, KEGG or MetaCyc, so a group may be only a fragment of its pathway.

- NAD + Glycerate <=> NADH + H+ + Tartronate semialdehyde in the cytosol. (R)-Glycerate:NAD+ oxidoreductase (EC 1.1.1.60), encoded by 1334191_._3_._peg_._1306 or 1334191_._3_._peg_._1306.
- NADP + Glycerate <=> NADPH + H+ + Tartronate semialdehyde in the cytosol. (R)-Glycerate:NADP+ oxidoreductase (EC 1.1.1.60), encoded by 1334191_._3_._peg_._1306 or 1334191_._3_._peg_._1306.
- NADP + Glycolate <=> NADPH + Glyoxalate + H+ in the cytosol. Glycolate:NADP+ oxidoreductase (EC 1.1.1.26, 1.1.1.79), encoded by (1334191_._3_._peg_._1024 or 1334191_._3_._peg_._2268) and (1334191_._3_._peg_._1024 or 1334191_._3_._peg_._2268).
- NAD + Glycolate <=> NADH + Glyoxalate + H+ in the cytosol. Glycolate:NAD+ oxidoreductase (EC 1.1.1.26, 1.1.1.29, 1.1.99.14), encoded by ((1334191_._3_._peg_._1024 or 1334191_._3_._peg_._2268) and (1334191_._3_._peg_._1024 or 1334191_._3_._peg_._2268)) or (1334191_._3_._peg_._1024 or 1334191_._3_._peg_._2268).
- 4-Hydroxy-2-oxoglutarate <=> Pyruvate + Glyoxalate in the cytosol. 4-hydroxy-2-oxoglutarate glyoxylate-lyase (pyruvate-forming) (EC 4.1.3.16, 4.1.3.42), encoded by ((1334191_._3_._peg_._1613 or 1334191_._3_._peg_._1826) and (1334191_._3_._peg_._1613 or 1334191_._3_._peg_._1826)) or (1334191_._3_._peg_._1613 or 1334191_._3_._peg_._1826).
- H+ + Hydroxypyruvate <=> CO2 + Glycolaldehyde in the cytosol. hydroxypyruvate carboxy-lyase (glycolaldehyde-forming) (EC 4.1.1.40), encoded by 1334191_._3_._peg_._1986 or 1334191_._3_._peg_._1987.